# Cardiolipin Biosynthesis CL(18:2(9Z,12Z)/22:5(4Z,7Z,10Z,13Z,16Z)/22:5(7Z,10Z,13Z,16Z,19Z)/16:0) (SMP0071908, PW072924)

Organism: Mus musculus
Category: Metabolic

## Description
Cardiolipin (CL) is an important component of the inner mitochondrial membrane where it constitutes about 20% of the total lipid composition. It is essential for the optimal function of numerous enzymes that are involved in mitochondrial energy metabolism (Wikipedia). Cardiolipin biosynthesis occurs mainly in the mitochondria, but there also exists an alternative synthesis route for CDP-diacylglycerol that takes place in the endoplasmic reticulum. This second route may supplement this pathway. All membrane-localized enzymes are coloured dark green in the image. First, dihydroxyacetone phosphate (or glycerone phosphate) from glycolysis is used by the cytosolic enzyme glycerol-3-phosphate dehydrogenase [NAD(+)] to synthesize sn-glycerol 3-phosphate. Second, the mitochondrial outer membrane enzyme glycerol-3-phosphate acyltransferase esterifies an acyl-group to the sn-1 position of sn-glycerol 3-phosphate to form 1-acyl-sn-glycerol 3-phosphate (lysophosphatidic acid or LPA). Third, the enzyme 1-acyl-sn-glycerol-3-phosphate acyltransferase converts LPA into phosphatidic acid (PA or 1,2-diacyl-sn-glycerol 3-phosphate) by esterifying an acyl-group to the sn-2 position of the glycerol backbone. PA is then transferred to the inner mitochondrial membrane to continue cardiolipin synthesis. Fourth, magnesium-dependent phosphatidate cytidylyltransferase catalyzes the conversion of PA into CDP-diacylglycerol. Fifth, CDP-diacylglycerol--glycerol-3-phosphate 3-phosphatidyltransferase synthesizes phosphatidylglycerophosphate (PGP). Sixth, phosphatidylglycerophosphatase and protein-tyrosine phosphatase dephosphorylates PGP to form phosphatidylglycerol (PG). Last, cardiolipin synthase catalyzes the synthesis of cardiolipin by transferring a phosphatidyl group from a second CDP-diacylglycerol to PG. It requires a divalent metal cation cofactor.

## Steps
1. NADH + Dihydroxyacetone phosphate + Hydrogen Ion => NAD + Glycerol 3-phosphate; enzyme: Glycerol-3-phosphate dehydrogenase [NAD(+)], cytoplasmic (Gpd1)
2. Linoleoyl-CoA + Glycerol 3-phosphate => Coenzyme A + LPA(18:2(9Z,12Z)/0:0); enzyme: Glycerol-3-phosphate acyltransferase 1, mitochondrial (Gpam)
3. Osbondoyl-CoA + LPA(18:2(9Z,12Z)/0:0) => Coenzyme A + PA(18:2(9Z,12Z)/22:5(4Z,7Z,10Z,13Z,16Z)); enzyme: 1-acyl-sn-glycerol-3-phosphate acyltransferase epsilon (Agpat5)
4. Transport: PA(18:2(9Z,12Z)/22:5(4Z,7Z,10Z,13Z,16Z)) [Mitochondrial Outer Membrane] => PA(18:2(9Z,12Z)/22:5(4Z,7Z,10Z,13Z,16Z)) [Mitochondrial Inner Membrane]
5. PA(18:2(9Z,12Z)/22:5(4Z,7Z,10Z,13Z,16Z)) + Cytidine triphosphate => CDP-DG(18:2(9Z,12Z)/22:5(4Z,7Z,10Z,13Z,16Z)) + Pyrophosphate; enzyme: Phosphatidate cytidylyltransferase 2 (Cds2); EC 2.7.7.41
6. CDP-DG(18:2(9Z,12Z)/22:5(4Z,7Z,10Z,13Z,16Z)) + Glycerol 3-phosphate => Cytidine monophosphate + PGP(18:2(9Z,12Z)/22:5(4Z,7Z,10Z,13Z,16Z)); enzyme: CDP-diacylglycerol--glycerol-3-phosphate 3-phosphatidyltransferase, mitochondrial (Pgs1); EC 2.7.8.5
7. Water + PGP(18:2(9Z,12Z)/22:5(4Z,7Z,10Z,13Z,16Z)) => PG(18:2(9Z,12Z)/22:5(4Z,7Z,10Z,13Z,16Z)) + Phosphate; enzyme: Phosphatidylglycerophosphatase and protein-tyrosine phosphatase 1 (Ptpmt1)
8. PG(18:2(9Z,12Z)/22:5(4Z,7Z,10Z,13Z,16Z)) + CDP-DG(22:5(7Z,10Z,13Z,16Z,19Z)/16:0) => Cytidine monophosphate + CL(18:2(9Z,12Z)/22:5(4Z,7Z,10Z,13Z,16Z)/22:5(7Z,10Z,13Z,16Z,19Z)/16:0); enzyme: Cardiolipin synthase (CMP-forming) (Crls1)

## Linked pathways
Glycolysis via Dihydroxyacetone phosphate

## Proteins
Glycerol-3-phosphate acyltransferase 1, mitochondrial (Gpam, Q61586); Phosphatidylglycerophosphatase and protein-tyrosine phosphatase 1 (Ptpmt1, Q66GT5); CDP-diacylglycerol--glycerol-3-phosphate 3-phosphatidyltransferase, mitochondrial (Pgs1, Q8BHF7); Phosphatidate cytidylyltransferase 2 (Cds2, Q99L43); 1-acyl-sn-glycerol-3-phosphate acyltransferase epsilon (Agpat5, Q9D1E8); Cardiolipin synthase (CMP-forming) (Crls1, Q80ZM8); Glycerol-3-phosphate dehydrogenase [NAD(+)], cytoplasmic (Gpd1, P13707)

## Metabolites
CDP-DG(18:2(9Z,12Z)/22:5(4Z,7Z,10Z,13Z,16Z)); CDP-DG(22:5(7Z,10Z,13Z,16Z,19Z)/16:0); CL(18:2(9Z,12Z)/22:5(4Z,7Z,10Z,13Z,16Z)/22:5(7Z,10Z,13Z,16Z,19Z)/16:0); Coenzyme A; Cytidine monophosphate; Cytidine triphosphate; Dihydroxyacetone phosphate; Glycerol 3-phosphate; Hydrogen Ion; LPA(18:2(9Z,12Z)/0:0); Linoleoyl-CoA; NAD; NADH; Osbondoyl-CoA; PA(18:2(9Z,12Z)/22:5(4Z,7Z,10Z,13Z,16Z)); PG(18:2(9Z,12Z)/22:5(4Z,7Z,10Z,13Z,16Z)); PGP(18:2(9Z,12Z)/22:5(4Z,7Z,10Z,13Z,16Z)); Phosphate; Pyrophosphate; Water